Gut microbiome atlas model msp_0621: One carbon pool by folate
Organism: Intestinibacter bartlettii (metagenomic species pangenome msp_0621)
12 reactions.
The model file names no subsystems; reactions are grouped by the subsystem or pathway that their identifiers have in BiGG, VMH, KEGG or MetaCyc, so a group may be only a fragment of its pathway.

1. 5,10-methylenetetrahydrofolate:NADP+ oxidoreductase (rxn00907), EC 1.5.1.5
   NADP + 5-10-Methylenetetrahydrofolate <-> NADPH + 5-10-Methenyltetrahydrofolate  (cytosol)

2. 5,10-Methenyltetrahydrofolate 5-hydrolase(decyclizing) (rxn01211), EC 3.5.4.9, 6.3.4.3
   H2O + 5-10-Methenyltetrahydrofolate <-> H+ + 10-Formyltetrahydrofolate  (cytosol)

3. 10-Formyltetrahydrofolate:L-methionyl-tRNA N-formyltransferase (rxn06538), EC 2.1.2.9
   10-Formyltetrahydrofolate + L-Methionyl-tRNA -> H+ + Tetrahydrofolate + N-Formylmethionyl-tRNA  (cytosol)

4. Formate:tetrahydrofolate ligase (ADP-forming) (rxn00690), EC 3.5.4.9, 6.3.4.3
   ATP + Formate + Tetrahydrofolate -> ADP + Phosphate + 10-Formyltetrahydrofolate  (cytosol)

5. 5,6,7,8-Tetrahydrofolate:NAD+ oxidoreductase (rxn14120), EC 1.5.1.3
   2 NAD + Tetrahydrofolate <-> 2 NADH + 2 H+ + Folate  (cytosol)

6. S-Aminomethyldihydrolipoylprotein:(6S)-tetrahydrofolate (rxn01652), EC 2.1.2.10
   H2O + 5-10-Methenyltetrahydrofolate <-> H+ + 5-Formyltetrahydrofolate  (cytosol)

7. 5-Formyltetrahydrofolate cyclo-ligase (ADP-forming) (rxn01653), EC 6.3.3.2
   ATP + 5-Formyltetrahydrofolate -> ADP + Phosphate + 5-10-Methenyltetrahydrofolate  (cytosol)

8. rxn03005, EC 2.1.2.2
   H2O + 5-10-Methenyltetrahydrofolate + GAR -> 2 H+ + Tetrahydrofolate + N-Formyl-GAR  (cytosol)

9. 5-Formyltetrahydrofolate:L-glutamate N-formiminotransferase (rxn02283), EC 2.1.2.5
   L-Glutamate + 5-Formyltetrahydrofolate -> H+ + Tetrahydrofolate + N-Formyl-L-glutamate  (cytosol)

10. 5-methyltetrahydrofolate:NADP+ oxidoreductase (rxn00910), EC 1.5.1.20, 1.7.99.5
   NADPH + H+ + 5-10-Methylenetetrahydrofolate -> NADP + 5-Methyltetrahydrofolate  (cytosol)

11. 5-Formiminotetrahydrofolate ammonia-lyase (cyclizing) (rxn01654), EC 4.3.1.4
   2 H+ + 5-Formiminotetrahydrofolate -> NH3 + 5-10-Methenyltetrahydrofolate  (cytosol)

12. 5-methyltetrahydrofolate:NAD+ oxidoreductase (rxn04954), EC 1.5.1.20
   NADH + H+ + 5-10-Methylenetetrahydrofolate -> NAD + 5-Methyltetrahydrofolate  (cytosol)